Terpenoid backbone biosynthesis in Enterococcus faecalis B2949
Subsystem of AGORA2 Enterococcus faecalis B2949, a genome-scale metabolic model of Enterococcus faecalis B2949, version 2.01. It holds 12 reactions and 6 genes.

- Glyceraldehyde 3-phosphate + proton + Pyruvate -> Carbon dioxide + 1-deoxy-D-xylulose 5-phosphate in the cytosol. 1-deoxy-D-xylulose 5-phosphate synthase (EC 4.1.3.37), no gene assigned.
- 1-deoxy-D-xylulose 5-phosphate + proton + Nicotinamide adenine dinucleotide phosphate - reduced -> 2-C-methyl-D-erythritol 4-phosphate + Nicotinamide adenine dinucleotide phosphate in the cytosol. 1-deoxy-D-xylulose reductoisomerase (EC 1.1.1.267), no gene assigned.
- 2-C-methyl-D-erythritol 4-phosphate + CTP + proton -> 4-(cytidine 5-diphospho)-2-C-methyl-D-erythritol + Diphosphate in the cytosol. 2-C-methyl-D-erythritol 4-phosphate cytidylyltransferase (EC 2.7.7.60), encoded by SOU_RS14390.
- 4-(cytidine 5-diphospho)-2-C-methyl-D-erythritol + ATP -> 2-phospho-4-(cytidine 5-diphospho)-2-C-methyl-D-erythritol + ADP + proton in the cytosol. 4-(cytidine 5-diphospho)-2-C-methyl-D-erythritol kinase (EC 2.7.1.148), encoded by SOU_RS04325.
- 2-phospho-4-(cytidine 5-diphospho)-2-C-methyl-D-erythritol -> 2-C-methyl-D-erythritol 2,4-cyclodiphosphate + CMP in the cytosol. 2-C-methyl-D-erythritol 2,4-cyclodiphosphate synthase (EC 4.6.1.12), encoded by SOU_RS04280.
- 2-C-methyl-D-erythritol 2,4-cyclodiphosphate + Nicotinamide adenine dinucleotide - reduced -> 1-hydroxy-2-methyl-2-(E)-butenyl 4-diphosphate + Water + Nicotinamide adenine dinucleotide in the cytosol. 2C-methyl-D-erythritol 2,4 cyclodiphosphate dehydratase (EC 1.17.7.1), no gene assigned.
- 1-hydroxy-2-methyl-2-(E)-butenyl 4-diphosphate + proton + Nicotinamide adenine dinucleotide - reduced -> Dimethylallyl diphosphate + Water + Nicotinamide adenine dinucleotide in the cytosol. 1-hydroxy-2-methyl-2-(E)-butenyl 4-diphosphate reductase (dmpp) (EC 1.17.1.2), no gene assigned.
- 2-trans,6-trans,10-trans-geranylgeranyl diphosphate(3-) + Isopentenyl diphosphate -> all-trans-Pentaprenyl diphosphate + Diphosphate in the cytosol. geranylgeranyltranstransferase (EC 2.5.1.81), encoded by (SOU_RS19400 or SOU_RS13810) or SOU_RS19395.
- Isopentenyl diphosphate + all-trans-Pentaprenyl diphosphate -> all-trans-Hexaprenyl diphosphate + Diphosphate in the cytosol. trans-pentaprenyltranstransferase (EC 2.5.1.90), encoded by (SOU_RS19400 or SOU_RS13810) or SOU_RS19395.
- all-trans-Hexaprenyl diphosphate + Isopentenyl diphosphate -> all-trans-Heptaprenyl diphosphate + Diphosphate in the cytosol. trans-hexaprenyltranstransferase (EC 2.5.1.30), encoded by (SOU_RS13810 or SOU_RS19400) and SOU_RS19395.
- all-trans-Heptaprenyl diphosphate + Isopentenyl diphosphate -> all-trans-Octaprenyl diphosphate + Diphosphate in the cytosol. all-trans-Heptaprenyltransferase (EC 2.5.1.90), no gene assigned.
- Farnesyl diphosphate + 4 Isopentenyl diphosphate -> all-trans-Heptaprenyl diphosphate + 4 Diphosphate in the cytosol. prenyl transferase (EC 2.5.1.30), no gene assigned.